AGORA2 Staphylococcus aureus M0692: Glutamate metabolism
Organism: Staphylococcus aureus M0692
7 reactions and 8 genes.

1. 1-pyrroline-5-carboxylate dehydrogenase, EC 1.5.1.12
   1-Pyrroline-5-carboxylate + 2 H2O + NAD+ -> L-glutamate + H+ + NADH  (cytosol)
   Genes: U39_RS06025

2. Glutamine Synthetase, EC 6.3.1.2
   ATP + L-glutamate + Ammonium -> ADP + L-glutamine + H+ + phosphate  (cytosol)
   Genes: 1158693.3.1881_18.peg

3. L-Glutamate:NADP+ oxidoreductase (transaminating), EC 1.4.1.13
   2 L-glutamate + NADP+ <-> 2-Oxoglutarate + L-glutamine + H+ + NADPH  (cytosol)
   Genes: U39_RS09000 and U39_RS09005

4. D-alanine transaminase, EC 2.6.1.21
   2-Oxoglutarate + D-alanine <-> D-Glutamate + Pyruvate  (cytosol)
   Genes: U39_RS15875

5. glutamate racemase, EC 5.1.1.3
   D-Glutamate <-> L-glutamate  (cytosol)
   Genes: 1158693.3.1658.peg

6. glutamate synthase (NADH2), EC 1.4.1.13
   2-Oxoglutarate + L-glutamine + H+ + NADH -> 2 L-glutamate + NAD+  (cytosol)
   Genes: 1158693.3.986_1.peg or 1158693.3.987_2.peg

7. 1-pyrroline-5-carboxylate dehydrogenase, EC 1.5.1.12
   L-Glutamate 5-semialdehyde + H2O + NAD+ -> L-glutamate + 2 H+ + NADH  (cytosol)
   Genes: U39_RS06025